# Cell cycle - Caulobacter - Rhodopseudomonas palustris DX-1
KEGG pathway rpx04112
Organism: Rhodopseudomonas palustris DX-1 (Prokaryotes > Bacteria > Alphaproteobacteria > Rhodopseudomonas)
Genes are placed on KEGG's reference pathway by orthology. The organism may not use every step.
Only part of this genome's gene assignments is listed here.
Class: Cellular Processes > Cell growth and death

Cell cycle progression of Caulobacter crescentus is implemented by an elaborate transcriptional regulatory network. During the life cycle, Caulobacter divides asymmetrically producing two distinct cell types with specialized development programs. The sessile stalked cell immediately initiates a new round of division cycle, whereas the motile swarmer cell remains in the G1 phase for a defined interval before differentiating into the stalked cell and entering into the S phase. The division process is centered around three master regulator proteins, DnaA, GcrA, and CtrA. DnaA and GcrA together drive the synthesis of proteins needed to complete DNA replication. CtrA controls the transcription of a diverse group of genes, which are required for essential morphological, metabolic, and cell cycle events.

Interactions and regulation (reference wiring, genes placed by orthology)
Key: -> activation, -| inhibition, => induced expression, =| repressed expression, --- binding, -+- dissociation, ..> indirect effect, -/- lost interaction, ... state change.
Rpdx1_3534 [pleC]/Rpdx1_3564 [pleC] -> Rpdx1_2294 [pleD] (phosphorylation)
Rpdx1_3534 [pleC]/Rpdx1_3564 [pleC] --- Rpdx1_3666 [divJ]
Rpdx1_3666 [divJ] -> Rpdx1_2294 [pleD] (phosphorylation)
Rpdx1_2481 [lon] -| Rpdx1_1186 [ccrM]

Genes
Rpdx1_2481: ATP-dependent protease La [K01338; EC 3.4.21.53]
Rpdx1_2479: Endopeptidase Clp [K01358; EC 3.4.21.92]
Rpdx1_2343: replicative DNA helicase [K02314; EC 5.6.2.3]
Rpdx1_2294: response regulator receiver modulated diguanylate cyclase [K02488; EC 2.7.7.65]
Rpdx1_1822: UDP-N-acetylglucosamine--N-acetylmuramyl-(pentapeptide) pyrophosphoryl-undecaprenol N-acetylglucosamine transferase [K02563; EC 2.4.1.227]
Rpdx1_3634: Flp/Fap pilin component [K02651]
Rpdx1_1821: cell division protein FtsW [K03588; EC 2.4.99.28]
Rpdx1_3534: integral membrane sensor signal transduction histidine kinase [K07716; EC 2.7.13.3]
Rpdx1_3564: PAS/PAC sensor signal transduction histidine kinase [K07716; EC 2.7.13.3]
Rpdx1_3666: multi-sensor signal transduction histidine kinase [K11357; EC 2.7.13.3]
Rpdx1_1186: DNA methylase N-4/N-6 domain protein [K13581; EC 2.1.1.72]
Rpdx1_1466: multi-sensor hybrid histidine kinase [K13587; EC 2.7.13.3]
Rpdx1_3037: diguanylate cyclase [K13590; EC 2.7.7.65]
